Murein Biosynthesis in Bacillus pseudofirmus OF4
Subsystem of EMBL GEMs Bacillus pseudofirmus OF4, a genome-scale metabolic model of Bacillus pseudofirmus OF4. It holds 3 reactions and 3 genes.
The model file names no subsystems; reactions are grouped by the subsystem or pathway that their identifiers have in BiGG, VMH, KEGG or MetaCyc, so a group may be only a fragment of its pathway.

reaction | equation | compartment | EC | gene rule | PMID
MPTG: Murein polymerizing transglycosylase | 2 Undecaprenyl-diphospho-N-acetylmuramoyl-(N-acetylglucosamine)-L-ala-D-glu-meso-2,6-diaminopimeloyl-D-ala-D-ala [cytosol] -> 2 H+ [cytosol] + 2 Undecaprenyl diphosphate [cytosol] + Two linked disacharide pentapeptide murein units (uncrosslinked, middle of chain) [periplasm] | several | - | WP_012959493.1 or WP_012960757.1 | -
MCTP1Bpp: Murein crosslinking transpeptidase 1B:(A2pm->A2pm) (periplasm) | Two linked disacharide pentapeptide murein units (uncrosslinked, middle of chain) -> D-Alanyl-D-alanine + Two disacharide linked murein units, pentapeptide corsslinked tripeptide (A2pm->A2pm) (middle of chain) | periplasm | - | WP_012958194.1 | -
MLDCP3App: Murein L,D-carboxypeptidase (murein5px3p) (periplasm) | H2O + Two disacharide linked murein units, pentapeptide corsslinked tripeptide (A2pm->A2pm) (middle of chain) -> D-Alanyl-D-alanine + Two disacharide linked murein units, tripeptide crosslinked tripeptide (A2pm->A2pm) (middle of chain) | periplasm | 3.4.17.13 | - | -